KBase model GCF_000058485.1: genome-scale metabolic model of Frankia alni ACN14a

The model has 1115 reactions, 1030 metabolites and 911 genes. Metabolites by compartment: cytosol 961, extracellular space 69.
The model file names no subsystems; reactions are grouped by the subsystem or pathway that their identifiers have in BiGG, VMH, KEGG or MetaCyc, so a group may be only a fragment of its pathway.

Subsystems (reactions, genes):
- Reactions with no subsystem: 201, 254
- Glycerophospholipid metabolism: 79, 16
- Exchange and demand reactions: 72, 0
- Purine metabolism: 50, 50
- Transport: 49, 37
- Pyrimidine metabolism: 37, 32
- Porphyrin and chlorophyll metabolism: 36, 29
- Fatty acid biosynthesis: 30, 49
- Valine, leucine and isoleucine degradation: 23, 53
- Arginine and proline metabolism: 21, 37
- Glycolysis / Gluconeogenesis: 19, 50
- Phenylalanine, tyrosine and tryptophan biosynthesis: 19, 21
- Glycine, serine and threonine metabolism: 19, 30
- Cysteine and methionine metabolism: 18, 21
- Fatty acid elongation: 18, 38
- Lipopolysaccharide biosynthesis: 18, 1
- Transport, Inner Membrane: 17, 49
- Alanine, aspartate and glutamate metabolism: 16, 23
- Folate biosynthesis: 13, 10
- Oxidative Phosphorylation: 13, 21
- Terpenoid backbone biosynthesis: 13, 11
- Inorganic Ion Transport and Metabolism: 12, 17
- Nicotinate and nicotinamide metabolism: 12, 11
- Pentose phosphate pathway: 12, 15
- Citrate cycle (TCA cycle): 11, 10
- Pantothenate and CoA biosynthesis: 11, 10
- Histidine metabolism: 11, 30
- Ubiquinone and other terpenoid-quinone biosynthesis: 11, 3
- Starch and sucrose metabolism: 10, 7
- Glyoxylate and dicarboxylate metabolism: 10, 31
- Lipopolysaccharide Biosynthesis / Recycling: 10, 0
- Riboflavin metabolism: 9, 6
- Valine, leucine and isoleucine biosynthesis: 9, 7
- Lysine biosynthesis: 9, 7
- Amino sugar and nucleotide sugar metabolism: 9, 16
- Propanoate metabolism: 8, 6
- Peptidoglycan biosynthesis: 7, 8
- One carbon pool by folate: 7, 7
- Fatty Acid Degradation: 7, 43
- Streptomycin biosynthesis: 6, 7
- Vitamin B6 metabolism: 6, 7
- Nitrogen metabolism: 6, 10
- Pyruvate metabolism: 6, 7
- Cofactor and Prosthetic Group Biosynthesis: 5, 8
- beta-Alanine metabolism: 5, 45
- Thiamine metabolism: 5, 4
- Benzoate degradation: 4, 3
- Fructose and mannose metabolism: 4, 4
- Phenylalanine metabolism: 4, 8
- Tyrosine metabolism: 4, 3
- Galactose metabolism: 4, 12
- Carotenoid biosynthesis: 3, 2
- Methane metabolism: 3, 3
- Inositol phosphate metabolism: 3, 2
- Carbon fixation in photosynthetic organisms: 3, 3
- Sulfur metabolism: 3, 6
- Synthesis and degradation of ketone bodies: 3, 6
- Biotin metabolism: 3, 3
- Glycerolipid metabolism: 3, 26
- D-Glutamine and D-glutamate metabolism: 3, 2
- Cysteine Metabolism: 2, 3
- Alternate Carbon Metabolism: 2, 2
- Taurine and hypotaurine metabolism: 2, 3
- Transport, Outer Membrane Porin: 2, 3
- Pentose and glucuronate interconversions: 2, 2
- superpathway of chorismate metabolism: 2, 2
- Lysine degradation: 2, 19
- Citric Acid Cycle: 2, 6
- Lipid A-core biosynthesis (E. coli K-12): 2, 1
- Glutathione metabolism: 2, 6
- adenosylcobalamin biosynthesis II (aerobic): 2, 3
- D-Alanine metabolism: 2, 1
- aerobic respiration I (cytochrome c): 2, 10
- Tryptophan metabolism: 2, 3
- long-chain fatty acid activation: 2, 18
- Valine, leucine, and isoleucine metabolism: 2, 6
- Biosynthesis of siderophore group nonribosomal peptides: 1, 5
- (aminomethyl)phosphonate degradation: 1, 1
- Methionine Metabolism: 1, 1
- Amino acids and related molecules: 1, 1
- Transport, Vacuolar: 1, 0
- Purine and Pyrimidine Biosynthesis: 1, 1
- Vitamin B12 metabolism: 1, 1
- Butirosin and neomycin biosynthesis: 1, 1
- Teichoic acid biosynthesis: 1, 1
- superpathway of phospholipid biosynthesis I (bacteria): 1, 1
- Peptidoglycan Metabolism: 1, 3
- Aminobenzoate degradation: 1, 2
- Oxidoreduction of electron transfer metabolites: 1, 13
- Alanine and Aspartate Metabolism: 1, 1
- Lipids: 1, 1
- heterolactic fermentation: 1, 1
- ATP biosynthesis: 1, 6
- Butanoate metabolism: 1, 19
- acetoin degradation: 1, 2
- ophiobolin F biosynthesis: 1, 1
- enterobacterial common antigen biosynthesis: 1, 1
- Quinone Biosynthesis: 1, 1
- pyruvate fermentation to hexanol (engineered): 1, 1
- Central Metabolism: 1, 4
- Carbon fixation pathways in prokaryotes: 1, 6
- superpathway of cytosolic glycolysis (plants), pyruvate dehydrogenase and TCA cycle: 1, 1
- Channel-type facilitator: 1, 2
- Styrene degradation: 1, 2
- trehalose biosynthesis I: 1, 2
- Nucleotide Metabolism: 1, 4
- superpathway of histidine, purine, and pyrimidine biosynthesis: 1, 1
- Respiration: 1, 1
- sedoheptulose bisphosphate bypass: 1, 1
- pentose phosphate pathway (oxidative branch) I: 1, 1
- Fatty acid activation: 1, 18
- L-lysine biosynthesis I: 1, 0
- Transport, extracellular: 1, 0
- Fatty acid synthesis: 1, 0
- Toluene degradation: 1, 0
- Threonine and Lysine Metabolism: 1, 0
- superpathway of (Kdo)2-lipid A biosynthesis: 1, 0

Biomass reaction GramNegativeBiomass auto biomass: 35.5403 H2O + 40.1102 ATP + 0.00309647 NAD + 0.00309647 NADP + 0.00309647 CoA + 0.00309647 FAD + 0.00309647 Pyridoxal phosphate + 0.00309647 S-Adenosyl-L-methionine + 0.219088 L-Glutamate + 0.00309647 Heme + 0.00309647 Mn2+ + 0.50987 Glycine + 0.00309647 Zn2+ + 0.427934 L-Alanine + 0.135407 GTP + 0.285438 L-Lysine + 0.200831 L-Aspartate + 0.00309647 GSH + 0.00309647 Sulfate + 0.246697 L-Arginine + 0.0841036 CTP + 0.219088 L-Glutamine + 0.179456 L-Serine + 0.00309647 TPP + 0.00309647 Cu2+ + 0.127801 L-Methionine + 0.0908319 UTP + 0.00309647 Ca2+ + 0.0472019 L-Tryptophan + 0.154519 L-Phenylalanine + 0.120677 L-Tyrosine + 0.0761465 L-Cysteine + 0.00309647 Tetrahydrofolate + 0.00309647 Cl- + 0.375389 L-Leucine + 0.00871319 dATP + 0.00309647 Putrescine + 0.0792636 L-Histidine + 0.184355 L-Proline + 0.200831 L-Asparagine + 0.00309647 Co2+ + 0.352233 L-Valine + 0.211073 L-Threonine + 0.00309647 Calomide + 0.00309647 10-Formyltetrahydrofolate + 0.00309647 K+ + 0.00309647 Riboflavin + 0.0233206 dGTP + 0.00309647 Mg + 0.00309647 Spermidine + 0.241799 L-Isoleucine + 0.00309647 5-Methyltetrahydrofolate + 0.0233206 dCTP + 0.00871319 TTP + 0.00309647 Siroheme + 0.0250106 Bactoprenyl diphosphate + 0.00309647 Fe2+ + 0.00309647 fe3 + 0.00309647 ACP + 0.00309647 2-Demethylmenaquinone 8 + 0.0250106 core oligosaccharide lipid A + 0.00309647 Menaquinone 8 + 0.010648 phosphatidylethanolamine dioctadecanoyl + 0.010648 Phosphatidylglycerol dioctadecanoyl + 0.00309647 Ubiquinone-8 + 0.0250106 Peptidoglycan polymer (n subunits) + 0.010648 Diisoheptadecanoylphosphatidylethanolamine + 0.010648 Dianteisoheptadecanoylphosphatidylethanolamine + 0.010648 Diisoheptadecanoylphosphatidylglycerol + 0.010648 Dianteisoheptadecanoylphosphatidylglycerol + 0.010648 Stearoylcardiolipin (B. subtilis) + 0.010648 Isoheptadecanoylcardiolipin (B. subtilis) + 0.010648 Anteisoheptadecanoylcardiolipin (B. subtilis) + Protein biosynthesis + DNA replication + RNA transcription => 40 ADP + 39.9969 Phosphate + 0.484586 PPi + 40 H+ + 0.00309647 Dimethylbenzimidazole + 0.00309647 Cobinamide + Biomass + 0.00309647 apo-ACP + 0.0250106 Peptidoglycan polymer (n-1 subunits)